bin27.mdl (vicru93/Community-scale-metabolic-modelling-in-AD): Citrate cycle (TCA cycle)
Organism: an organism or community that the file does not name
11 reactions and 22 genes.
The model file names no subsystems; reactions are grouped by the subsystem or pathway that their identifiers have in BiGG, VMH, KEGG or MetaCyc, so a group may be only a fragment of its pathway.

- NAD + L-Malate ⇌ NADH + Oxaloacetate + H+ in the cytosol. (S)-malate:NAD+ oxidoreductase (EC 1.1.1.37, 1.1.1.299), encoded by bin27.fa_assembly.RAST.CDS.899_mRNA and bin27.fa_assembly.RAST.CDS.899. Rhea 21435; KEGG R00342; MetaNetX MNXR101439.
- ATP + CoA + Succinate ⇌ ADP + Phosphate + Succinyl-CoA in the cytosol. Succinate:CoA ligase (ADP-forming) (EC 6.2.1.5), encoded by bin27.fa_assembly.RAST.CDS.1388 and bin27.fa_assembly.RAST.CDS.1389_mRNA and bin27.fa_assembly.RAST.CDS.1389 and bin27.fa_assembly.RAST.CDS.1388_mRNA. Rhea 17664; KEGG R00405; MetaNetX MNXR104635.
- Succinyl-CoA + Dihydrolipoamide ⇌ CoA + S-Succinyldihydrolipoamide in the cytosol. succinyl-CoA:enzyme N6-(dihydrolipoyl)lysine S-succinyltransferase (EC 2.3.1.61), encoded by bin27.fa_assembly.RAST.CDS.1772_mRNA and bin27.fa_assembly.RAST.CDS.1772. Rhea 15216; KEGG R02570; MetaNetX MNXR95656, MNXR107585.
- Lipoamide + 3-Carboxy-1-hydroxypropyl-ThPP ⇌ TPP + S-Succinyldihydrolipoamide in the cytosol. 3-Carboxy-1-hydroxypropyl-ThPP:lipoamde (EC 1.2.4.2), encoded by bin27.fa_assembly.RAST.CDS.1771 and bin27.fa_assembly.RAST.CDS.1771_mRNA. KEGG R03316; MetaNetX MNXR108089, MNXR105357.
- 2-Oxoglutarate + TPP + H+ → CO2 + 3-Carboxy-1-hydroxypropyl-ThPP in the cytosol. 2-Oxoglutarate:Thiamin diphosphate 2-oxidoreductase(decarboxylating (EC 1.2.4.2), encoded by bin27.fa_assembly.RAST.CDS.1771 and bin27.fa_assembly.RAST.CDS.1771_mRNA. KEGG R00621; MetaNetX MNXR105310.
- L-Malate ⇌ H2O + Fumarate in the cytosol. (S)-malate hydro-lyase (fumarate-forming) (EC 4.2.1.2), encoded by (bin27.fa_assembly.RAST.CDS.1661 and bin27.fa_assembly.RAST.CDS.1661_mRNA) or bin27.fa_assembly.RAST.CDS.1580. Rhea 12463; KEGG R01082; MetaNetX MNXR99705.
- NADP + Isocitrate ⇌ NADPH + H+ + Oxalosuccinate in the cytosol. Isocitrate:NADP+ oxidoreductase (decarboxylating) (EC 1.1.1.42), encoded by bin27.fa_assembly.RAST.CDS.366_mRNA and bin27.fa_assembly.RAST.CDS.366. KEGG R01899; MetaNetX MNXR105340.
- H+ + Oxalosuccinate → CO2 + 2-Oxoglutarate in the cytosol. oxalosuccinate carboxy-lyase (2-oxoglutarate-forming) (EC 4.1.1.-, 1.1.1.42), encoded by bin27.fa_assembly.RAST.CDS.366_mRNA and bin27.fa_assembly.RAST.CDS.366. Rhea 19384; KEGG R00268; MetaNetX MNXR105305.
- CoA + 2-Oxoglutarate + 2 Oxidizedferredoxin → CO2 + H+ + Succinyl-CoA + 2 Reducedferredoxin in the cytosol. 2-oxoglutarate:ferredoxin oxidoreductase (decarboxylating) (EC 1.2.7.3), encoded by bin27.fa_assembly.RAST.CDS.1163 and bin27.fa_assembly.RAST.CDS.741 and bin27.fa_assembly.RAST.CDS.740 and bin27.fa_assembly.RAST.CDS.1162 and bin27.fa_assembly.RAST.CDS.487. KEGG R01197; MetaNetX MNXR106859.
- Isocitrate ⇌ H2O + cis-Aconitate in the cytosol. isocitrate hydro-lyase (cis-aconitate-forming) (EC 4.2.1.3), encoded by bin27.fa_assembly.RAST.CDS.318 and bin27.fa_assembly.RAST.CDS.318_mRNA. Rhea 22147; KEGG R01900; MetaNetX MNXR95387.
- Citrate ⇌ H2O + cis-Aconitate in the cytosol. citrate hydro-lyase (cis-aconitate-forming) (EC 4.2.1.3, 4.2.1.4), encoded by bin27.fa_assembly.RAST.CDS.318 and bin27.fa_assembly.RAST.CDS.318_mRNA. Rhea 10231; KEGG R01325; MetaNetX MNXR95386.

Genes: bin27.fa_assembly.RAST.CDS.366_mRNA, bin27.fa_assembly.RAST.CDS.366, bin27.fa_assembly.RAST.CDS.1771, bin27.fa_assembly.RAST.CDS.1771_mRNA, bin27.fa_assembly.RAST.CDS.1772_mRNA, bin27.fa_assembly.RAST.CDS.1772, bin27.fa_assembly.RAST.CDS.899_mRNA, bin27.fa_assembly.RAST.CDS.899, bin27.fa_assembly.RAST.CDS.1388, bin27.fa_assembly.RAST.CDS.1389_mRNA, bin27.fa_assembly.RAST.CDS.1389, bin27.fa_assembly.RAST.CDS.1388_mRNA, bin27.fa_assembly.RAST.CDS.1661, bin27.fa_assembly.RAST.CDS.1661_mRNA, bin27.fa_assembly.RAST.CDS.1580, bin27.fa_assembly.RAST.CDS.318, bin27.fa_assembly.RAST.CDS.318_mRNA, bin27.fa_assembly.RAST.CDS.1163, bin27.fa_assembly.RAST.CDS.741, bin27.fa_assembly.RAST.CDS.740, bin27.fa_assembly.RAST.CDS.1162, bin27.fa_assembly.RAST.CDS.487